One subsystem of NparisiiERTm3 (maureencarey/paradigm), a genome-scale metabolic model of an organism or community that the file does not name: 6 reactions and 4 genes.
The model file names no subsystems; reactions are grouped by the subsystem or pathway that their identifiers have in BiGG, VMH, KEGG or MetaCyc, so a group may be only a fragment of its pathway.

reaction | equation | compartment | EC | gene rule | PMID
Nucleoside diphosphate kinase  ATPIDP | ATP + IDP -> ADP + ITP | cytoplasm | 2.7.4.6 | NEQG_01745-t26_1-p1 | -
DGTP:pyruvate 2-O-phosphotransferase, cytosol | DGDP + H+ + Phosphoenolpyruvate -> DGTP + Pyruvate | cytoplasm | 2.7.1.40 | NEQG_00880-t26_1-p1 | -
Guanylate cyclase | GTP -> 3',5'-Cyclic GMP + H+ + Diphosphate | cytoplasm | 4.6.1.1, 4.6.1.2 | NEQG_00794 or NEQG_01271 | -
DATP:pyruvate O2-phosphotransferase Purine metabolism EC:2.7.1.40 | DADP + H+ + Phosphoenolpyruvate -> DATP + Pyruvate | cytoplasm | 2.7.1.40 | - | -
ATP:dGDP phosphotransferase, mitochondria | ATP + DGDP + H+ -> ADP + DGTP | cytoplasm | 2.7.4.6 | NEQG_01745-t26_1-p1 | -
ATP:GDP phosphotransferase, mitochondria | ATP + GDP + H+ -> ADP + GTP | cytoplasm | 2.7.4.6 | NEQG_01745-t26_1-p1 | -

Genes: NEQG_01745-t26_1-p1, NEQG_00880-t26_1-p1, NEQG_00794, NEQG_01271

Subsystem: Purine metabolism